One subsystem of AGORA2 Streptococcus pneumoniae GA17971, a genome-scale metabolic model of Streptococcus pneumoniae GA17971, version 2.01: 124 reactions and 16 genes.

1. 14-methyl-hexa-decanoyl-ACP[acyl-carrier-protein] transferase, EC 2.3.1.180
   14-methyl-hexa-decanoyl-ACP + CoA <=> acyl carrier protein + fa12coa,Anteiso-C17:0 CoA Anteisoheptadecanoyl-CoA  (cytosol)
   Genes: SPAR52_RS06015

2. 2-methylbutanoyl-CoA[acyl-carrier-protein] transferase, EC 2.3.1.180
   2-methylbutanoyl-CoA(4-) + acyl carrier protein <=> 2-methylbutanoyl-ACP,2-methylbutyryl-ACP + CoA  (cytosol)
   Genes: SPAR52_RS06015

3. 12-methyl-tetra-decanoyl-ACP[acyl-carrier-protein] transferase, EC 2.3.1.180
   12-methyl-tetra-decanoyl-ACP + CoA <=> acyl carrier protein + fa4coa,Anteiso-C15:0 CoA Anteisopentadecanoyl-CoA  (cytosol)
   Genes: SPAR52_RS06015

4. 2-methylpropionyl-CoA[acyl-carrier-protein] transferase, EC 2.3.1.180
   acyl carrier protein + isobutyryl-CoA(4-) <=> 2-methylpropionyl-ACP,isobutyryl-ACP + CoA  (cytosol)
   Genes: SPAR52_RS06015

5. 14-methyl-pentadecanoyl-ACP[acyl-carrier-protein] transferase, EC 2.3.1.180
   14-methyl-pentadecanoyl-ACP + CoA <=> acyl carrier protein + fa6coa,Iso-C16:0 CoA Isohexadecanoyl-CoA  (cytosol)
   Genes: SPAR52_RS06015

6. 15-methyl-hexa-decanoyl-ACP[acyl-carrier-protein] transferase, EC 2.3.1.180
   15-methyl-hexa-decanoyl-ACP + CoA <=> acyl carrier protein + fa11coa, Iso-C17:0 CoA Isoheptadecanoyl-CoA  (cytosol)
   Genes: SPAR52_RS06015

7. 13-methyl-tetra-decanoyl-ACP[acyl-carrier-protein] transferase, EC 2.3.1.180
   13-methyl-tetra-decanoyl-ACP + CoA <=> acyl carrier protein + fa3coa,Iso-C15:0 CoA Isopentadecanoyl-CoA  (cytosol)
   Genes: SPAR52_RS06015

8. 12-methyl-tridecanoyl-ACP[acyl-carrier-protein] transferase, EC 2.3.1.180
   12-methyl-tridecanoyl-ACP + CoA <=> acyl carrier protein + fa1coa,Iso-C14:0 CoA Isotetradecanoyl-CoA  (cytosol)
   Genes: SPAR52_RS06015

9. 3-methylbutanoyl-CoA[acyl-carrier-protein] transferase, EC 2.3.1.180
   acyl carrier protein + Isovaleryl-CoA <=> 3-methylbutanoyl-ACP,isovaleryl-ACP + CoA  (cytosol)
   Genes: SPAR52_RS06015

10. hexadecanoyl-ACP[acyl-carrier-protein] transferase, EC 2.3.1.180
   CoA + Palmitoyl-ACP (n-C16:0ACP) <=> acyl carrier protein + Palmitoyl-CoA (n-C16:0CoA)  (cytosol)
   Genes: SPAR52_RS06015

11. stearyl-ACP[acyl-carrier-protein] transferase, EC 2.3.1.180
   CoA + Octadecanoyl-ACP (n-C18:0ACP) <=> acyl carrier protein + Stearoyl-CoA (n-C18:0CoA)  (cytosol)
   Genes: SPAR52_RS06015

12. tetradecanoyl-ACP[acyl-carrier-protein] transferase, EC 2.3.1.180
   CoA + Myristoyl-ACP (n-C14:0ACP) <=> acyl carrier protein + Tetradecanoyl-CoA (n-C14:0CoA)  (cytosol)
   Genes: SPAR52_RS06015

13. myristoyl-1-acylglycerol-3-phosphate O-acyltransferase, EC 2.3.1.51
   1-tetradecanoyl-sn-glycerol 3-phosphate + Tetradecanoyl-CoA (n-C14:0CoA) => CoA + 1,2-ditetradecanoyl-sn-glycerol 3-phosphate  (cytosol)
   Genes: SPAR52_RS11360

14. CDP-diacylglycerol synthetase (n-C14:0), EC 2.7.7.41
   CTP + H+ + 1,2-ditetradecanoyl-sn-glycerol 3-phosphate => CDP-1,2-ditetradecanoylglycerol + Diphosphate  (cytosol)
   Genes: SPAR52_RS05365

15. Phosphatidylglycerol synthase (n-C14:0), EC 2.7.8.5
   CDP-1,2-ditetradecanoylglycerol + Glycerol 3-phosphate => CMP + H+ + Phosphatidylglycerophosphate (ditetradecanoyl, n-C14:0)  (cytosol)
   Genes: SPAR52_RS14660

16. phosphatidylglycerol phosphate phosphatase (n-C14:0), EC 3.1.3.27
   H2O + Phosphatidylglycerophosphate (ditetradecanoyl, n-C14:0) => Phosphatidylglycerol (ditetradecanoyl, n-C14:0) + phosphate  (cytosol)
   Genes: SPAR52_RS13075

17. myristoyl-cardiolipin synthase, EC 2.7.8.-
   2 Phosphatidylglycerol (ditetradecanoyl, n-C14:0) <=> cardiolipin (tetratetradecanoyl, n-C14:0) + Glycerol  (cytosol)
   Genes: SPAR52_RS05035

18. palmitoyl-cardiolipin synthase, EC 2.7.8.-
   2 Phosphatidylglycerol (dihexadecanoyl, n-C16:0) <=> cardiolipin (tetrahexadecanoyl, n-C16:0) + Glycerol  (cytosol)
   Genes: SPAR52_RS05035

19. stearoyl-cardiolipin synthase, EC 2.7.8.-
   2 Phosphatidylglycerol (dioctadecanoyl, n-C18:0) <=> cardiolipin (tetraoctadecanoyl, n-C18:0) + Glycerol  (cytosol)
   Genes: SPAR52_RS05035

20. anteisopentadecanoyl-cardiolipin synthase, EC 2.7.8.-
   2 Phosphatidylglycerol (12-methyl-tetradecanoyl, anteiso-C15) <=> cardiolipin (12-methyl-tetradecanoyl, anteiso-C15) + Glycerol  (cytosol)
   Genes: SPAR52_RS05035

21. anteisoheptadecanoyl-cardiolipin synthase, EC 2.7.8.-
   2 Phosphatidylglycerol (14-methyl-hexadecanoyl, anteiso-C17) <=> cardiolipin (14-methyl-hexadecanoyl, anteiso-C17) + Glycerol  (cytosol)
   Genes: SPAR52_RS05035

22. isotetradecanoyl-cardiolipin synthase, EC 2.7.8.-
   2 Phosphatidylglycerol (12-methyltridecanoyl, iso-C14) <=> cardiolipin (12-methyl-tridecanoyl, iso-C14) + Glycerol  (cytosol)
   Genes: SPAR52_RS05035

23. isopentadecanoyl-cardiolipin synthase, EC 2.7.8.-
   2 Phosphatidylglycerol (13-methyltetradecanoyl, iso-C15) <=> cardiolipin (13-methyl-tetradecanoyl, iso-C15) + Glycerol  (cytosol)
   Genes: SPAR52_RS05035

24. isohexadecanoyl-cardiolipin synthase, EC 2.7.8.-
   2 Phosphatidylglycerol (14-methylpentadecanoyl, iso-C16) <=> cardiolipin (14-methyl-pentadecanoyl, iso-C16) + Glycerol  (cytosol)
   Genes: SPAR52_RS05035

25. isoheptadecanoyl-cardiolipin synthase, EC 2.7.8.-
   2 Phosphatidylglycerol (15-methyl-hexadecanoyl, iso-C17) <=> cardiolipin (15-methyl-hexadecanoyl, iso-C17) + Glycerol  (cytosol)
   Genes: SPAR52_RS05035

26. Glycerol dehydrogenase, EC 1.1.1.6
   Glycerol + NAD+ => glycerone + H+ + NADH  (cytosol)
   Genes: SPAR52_RS05305

27. Glycerol Kinase, EC 2.7.1.30
   ATP + Glycerol => ADP + Glycerol 3-phosphate + H+  (cytosol)

28. glycerol-3-phosphate acyltransferase (C12:0), EC 2.3.1.15
   Dodecanoyl-ACP (n-C12:0ACP) + Glycerol 3-phosphate => 1-acyl-sn-glycerol 3-phosphate(2-) + acyl carrier protein  (cytosol)
   Genes: SPAR52_RS04280 and SPAR52_RS07905

29. 1-tetradecanoyl-sn-glycerol 3-phosphate O-acyltransferase (n-C12:0), EC 2.3.1.51
   1-acyl-sn-glycerol 3-phosphate(2-) + Dodecanoyl-ACP (n-C12:0ACP) => acyl carrier protein + 1,2-didodecanoyl-sn-glycerol 3-phosphate  (cytosol)
   Genes: SPAR52_RS11360

30. CDP-diacylglycerol synthetase (n-C12:0), EC 2.7.7.41
   CTP + H+ + 1,2-didodecanoyl-sn-glycerol 3-phosphate => CDP-1,2-didodecanoylglycerol + Diphosphate  (cytosol)
   Genes: SPAR52_RS05365

31. Phosphatidylglycerol synthase (n-C12:0), EC 2.7.8.5
   CDP-1,2-didodecanoylglycerol + Glycerol 3-phosphate => CMP + H+ + Phosphatidylglycerophosphate (didodecanoyl, n-C12:0)  (cytosol)
   Genes: SPAR52_RS14660

32. phosphatidylglycerol phosphate phosphatase (n-C14:0), EC 3.1.3.27
   H2O + Phosphatidylglycerophosphate (didodecanoyl, n-C12:0) => Phosphatidylglycerol (didodecanoyl, n-C12:0) + phosphate  (cytosol)
   Genes: SPAR52_RS13075

33. glycerol-3-phosphate acyltransferase (C14:0), EC 2.3.1.15
   Glycerol 3-phosphate + Myristoyl-ACP (n-C14:0ACP) => 1-tetradecanoyl-sn-glycerol 3-phosphate + acyl carrier protein  (cytosol)
   Genes: SPAR52_RS04280 and SPAR52_RS07905

34. 1-tetradecanoyl-sn-glycerol 3-phosphate O-acyltransferase (n-C14:0), EC 2.3.1.51
   1-tetradecanoyl-sn-glycerol 3-phosphate + Myristoyl-ACP (n-C14:0ACP) => acyl carrier protein + 1,2-ditetradecanoyl-sn-glycerol 3-phosphate  (cytosol)
   Genes: SPAR52_RS11360

35. glycerol-3-phosphate acyltransferase (C14:1), EC 2.3.1.15
   Glycerol 3-phosphate + cis-tetradec-7-enoyl-[acyl-carrier protein] (n-C14:1) => 1-tetradec-7-enoyl-sn-glycerol 3-phosphate + acyl carrier protein  (cytosol)
   Genes: SPAR52_RS07905 and SPAR52_RS04280

36. 1-tetradec-7-enoyl-sn-glycerol 3-phosphate O-acyltransferase (n-C14:1), EC 2.3.1.51
   1-tetradec-7-enoyl-sn-glycerol 3-phosphate + cis-tetradec-7-enoyl-[acyl-carrier protein] (n-C14:1) => acyl carrier protein + 1,2-ditetradec-7-enoyl-sn-glycerol 3-phosphate  (cytosol)
   Genes: SPAR52_RS11360

37. CDP-diacylglycerol synthetase (n-C14:1), EC 2.7.7.41
   CTP + H+ + 1,2-ditetradec-7-enoyl-sn-glycerol 3-phosphate => CDP-1,2-ditetradec-7-enoylglycerol + Diphosphate  (cytosol)
   Genes: SPAR52_RS05365

38. Phosphatidylglycerol synthase (n-C14:1), EC 2.7.8.5
   CDP-1,2-ditetradec-7-enoylglycerol + Glycerol 3-phosphate => CMP + H+ + Phosphatidylglycerophosphate (ditetradec-7-enoyl, n-C14:1)  (cytosol)
   Genes: SPAR52_RS14660

39. phosphatidylglycerol phosphate phosphatase (n-C14:1), EC 3.1.3.27
   H2O + Phosphatidylglycerophosphate (ditetradec-7-enoyl, n-C14:1) => Phosphatidylglycerol (ditetradec-7-enoyl, n-C14:1) + phosphate  (cytosol)
   Genes: SPAR52_RS13075

40. glycerol-3-phosphate acyltransferase (C16:0), EC 2.3.1.15
   Glycerol 3-phosphate + Palmitoyl-ACP (n-C16:0ACP) => 1-hexadecanoyl-sn-glycerol 3-phosphate + acyl carrier protein  (cytosol)
   Genes: SPAR52_RS07905 and SPAR52_RS04280

41. palmitoyl-1-acylglycerol-3-phosphate O-acyltransferase, EC 2.3.1.51
   1-hexadecanoyl-sn-glycerol 3-phosphate + Palmitoyl-CoA (n-C16:0CoA) => CoA + 1,2-dihexadecanoyl-sn-glycerol 3-phosphate  (cytosol)
   Genes: SPAR52_RS11360

42. CDP-diacylglycerol synthetase (n-C16:0), EC 2.7.7.41
   CTP + H+ + 1,2-dihexadecanoyl-sn-glycerol 3-phosphate => CDP-1,2-dihexadecanoylglycerol + Diphosphate  (cytosol)
   Genes: SPAR52_RS05365

43. Phosphatidylglycerol synthase (n-C16:0), EC 2.7.8.5
   CDP-1,2-dihexadecanoylglycerol + Glycerol 3-phosphate => CMP + H+ + Phosphatidylglycerophosphate (dihexadecanoyl, n-C16:0)  (cytosol)
   Genes: SPAR52_RS14660

44. phosphatidylglycerol phosphate phosphatase (n-C16:0), EC 3.1.3.27
   H2O + Phosphatidylglycerophosphate (dihexadecanoyl, n-C16:0) => Phosphatidylglycerol (dihexadecanoyl, n-C16:0) + phosphate  (cytosol)
   Genes: SPAR52_RS13075

45. 1-hexadecanoyl-sn-glycerol 3-phosphate O-acyltransferase (n-C16:0), EC 2.3.1.51
   1-hexadecanoyl-sn-glycerol 3-phosphate + Palmitoyl-ACP (n-C16:0ACP) => acyl carrier protein + 1,2-dihexadecanoyl-sn-glycerol 3-phosphate  (cytosol)
   Genes: SPAR52_RS11360

46. glycerol-3-phosphate acyltransferase (C16:1), EC 2.3.1.15
   Glycerol 3-phosphate + cis-hexadec-9-enoyl-[acyl-carrier protein] (n-C16:1) => 1-hexadec-9-enoyl-sn-glycerol 3-phosphate + acyl carrier protein  (cytosol)
   Genes: SPAR52_RS04280 and SPAR52_RS07905

47. 1-hexadec-7-enoyl-sn-glycerol 3-phosphate O-acyltransferase (n-C16:1), EC 2.3.1.51
   1-hexadec-9-enoyl-sn-glycerol 3-phosphate + cis-hexadec-9-enoyl-[acyl-carrier protein] (n-C16:1) => acyl carrier protein + 1,2-dihexadec-9-enoyl-sn-glycerol 3-phosphate  (cytosol)
   Genes: SPAR52_RS11360

48. CDP-diacylglycerol synthetase (n-C16:1), EC 2.7.7.41
   CTP + H+ + 1,2-dihexadec-9-enoyl-sn-glycerol 3-phosphate => CDP-1,2-dihexadec-9-enoylglycerol + Diphosphate  (cytosol)
   Genes: SPAR52_RS05365

49. Phosphatidylglycerol synthase (n-C16:1), EC 2.7.8.5
   CDP-1,2-dihexadec-9-enoylglycerol + Glycerol 3-phosphate => CMP + H+ + Phosphatidylglycerophosphate (dihexadec-9-enoyl, n-C16:1)  (cytosol)
   Genes: SPAR52_RS14660

50. phosphatidylglycerol phosphate phosphatase (n-C16:1), EC 3.1.3.27
   H2O + Phosphatidylglycerophosphate (dihexadec-9-enoyl, n-C16:1) => Phosphatidylglycerol (dihexadec-9-enoyl, n-C16:1) + phosphate  (cytosol)
   Genes: SPAR52_RS13075

51. glycerol-3-phosphate acyltransferase (C18:0), EC 2.3.1.15
   Glycerol 3-phosphate + Octadecanoyl-ACP (n-C18:0ACP) => 1-octadecanoyl-sn-glycerol 3-phosphate + acyl carrier protein  (cytosol)
   Genes: SPAR52_RS07905 and SPAR52_RS04280

52. stearoyl-1-acylglycerol-3-phosphate O-acyltransferase, EC 2.3.1.51
   1-octadecanoyl-sn-glycerol 3-phosphate + Stearoyl-CoA (n-C18:0CoA) => CoA + 1,2-dioctadecanoyl-sn-glycerol 3-phosphate  (cytosol)
   Genes: SPAR52_RS11360

53. CDP-diacylglycerol synthetase (n-C18:0), EC 2.7.7.41
   CTP + H+ + 1,2-dioctadecanoyl-sn-glycerol 3-phosphate => CDP-1,2-dioctadecanoylglycerol + Diphosphate  (cytosol)
   Genes: SPAR52_RS05365

54. Phosphatidylglycerol synthase (n-C18:0), EC 2.7.8.5
   CDP-1,2-dioctadecanoylglycerol + Glycerol 3-phosphate => CMP + H+ + Phosphatidylglycerophosphate (dioctadecanoyl, n-C18:0)  (cytosol)
   Genes: SPAR52_RS14660

55. phosphatidylglycerol phosphate phosphatase (n-C18:0), EC 3.1.3.27
   H2O + Phosphatidylglycerophosphate (dioctadecanoyl, n-C18:0) => Phosphatidylglycerol (dioctadecanoyl, n-C18:0) + phosphate  (cytosol)
   Genes: SPAR52_RS13075

56. Phosphatidylserine syntase (n-C18:0), EC 2.7.8.8
   CDP-1,2-dioctadecanoylglycerol + L-serine => CMP + H+ + phosphatidylserine (dioctadecanoyl, n-C18:0)  (cytosol)

57. Phosphatidylserine decarboxylase (n-C18:0), EC 4.1.1.65
   H+ + phosphatidylserine (dioctadecanoyl, n-C18:0) => CO2 + phosphatidylethanolamine (dioctadecanoyl, n-C18:0)  (cytosol)

58. Phosphatidate phosphatase (n-C18:0), EC 3.1.3.4
   H2O + 1,2-dioctadecanoyl-sn-glycerol 3-phosphate => 1,2-Diacyl-sn-glycerol (dioctadecanoyl, n-C18:0) + phosphate  (cytosol)

59. diacylglycerol kinase (n-C18:0), EC 2.7.1.107
   1,2-Diacyl-sn-glycerol (dioctadecanoyl, n-C18:0) + ATP => ADP + H+ + 1,2-dioctadecanoyl-sn-glycerol 3-phosphate  (cytosol)
   Genes: SPAR52_RS08540

60. 1-octadecanoyl-sn-glycerol 3-phosphate O-acyltransferase (n-C18:0), EC 2.3.1.51
   1-octadecanoyl-sn-glycerol 3-phosphate + Octadecanoyl-ACP (n-C18:0ACP) => acyl carrier protein + 1,2-dioctadecanoyl-sn-glycerol 3-phosphate  (cytosol)
   Genes: SPAR52_RS11360

61. glycerol-3-phosphate acyltransferase (C18:1), EC 2.3.1.15
   Glycerol 3-phosphate + cis-octadec-11-enoyl-[acyl-carrier protein] (n-C18:1) => 1-octadec-11-enoyl-sn-glycerol 3-phosphate + acyl carrier protein  (cytosol)
   Genes: SPAR52_RS04280 and SPAR52_RS07905

62. 1-octadec-7-enoyl-sn-glycerol 3-phosphate O-acyltransferase (n-C18:1), EC 2.3.1.51
   1-octadec-11-enoyl-sn-glycerol 3-phosphate + cis-octadec-11-enoyl-[acyl-carrier protein] (n-C18:1) => acyl carrier protein + 1,2-dioctadec-11-enoyl-sn-glycerol 3-phosphate  (cytosol)
   Genes: SPAR52_RS11360

63. CDP-diacylglycerol synthetase (n-C18:1), EC 2.7.7.41
   CTP + H+ + 1,2-dioctadec-11-enoyl-sn-glycerol 3-phosphate => CDP-1,2-dioctadec-11-enoylglycerol + Diphosphate  (cytosol)
   Genes: SPAR52_RS05365

64. Phosphatidylglycerol synthase (n-C18:1), EC 2.7.8.5
   CDP-1,2-dioctadec-11-enoylglycerol + Glycerol 3-phosphate => CMP + H+ + Phosphatidylglycerophosphate (dioctadec-11-enoyl, n-C18:1)  (cytosol)
   Genes: SPAR52_RS14660

65. phosphatidylglycerol phosphate phosphatase (n-C18:1), EC 3.1.3.27
   H2O + Phosphatidylglycerophosphate (dioctadec-11-enoyl, n-C18:1) => Phosphatidylglycerol (dioctadec-11-enoyl, n-C18:1) + phosphate  (cytosol)
   Genes: SPAR52_RS13075

66. anteisopentadecanoyl-glycerol-3-phosphate O-acyltransferase, EC 2.3.1.15
   fa4coa,Anteiso-C15:0 CoA Anteisopentadecanoyl-CoA + Glycerol 3-phosphate + H+ => 1-anteisopentadecanoyl-sn-glycerol 3-phosphate (12-methyl-tetradecanoyl, anteiso-C15) + CoA  (cytosol)
   Genes: SPAR52_RS07905 and SPAR52_RS04280

67. anteisopentadecanoyl-1-acylglycerol-3-phosphate O-acyltransferase, EC 2.3.1.51
   1-anteisopentadecanoyl-sn-glycerol 3-phosphate (12-methyl-tetradecanoyl, anteiso-C15) + fa4coa,Anteiso-C15:0 CoA Anteisopentadecanoyl-CoA => CoA + H+ + 1,2-dianteisopentadecanoyl-sn-glycerol 3-phosphate (12-methyl-tetradecanoyl, anteiso-C15)  (cytosol)
   Genes: SPAR52_RS11360

68. anteisopentadecanoyl-phosphatidate cytidylyltransferase, EC 2.7.7.41
   CTP + H+ + 1,2-dianteisopentadecanoyl-sn-glycerol 3-phosphate (12-methyl-tetradecanoyl, anteiso-C15) => CDP-1,2-dianteisopentadecanoylglycerol (12-methyl-tetradecanoyl, anteiso-C15) + Diphosphate  (cytosol)
   Genes: SPAR52_RS05365

69. anteisopentadecanoyl-CDPdiacylglycerolsn-glycerol-3-phosphate 3-phosphatidyltransferase, EC 2.7.8.5
   CDP-1,2-dianteisopentadecanoylglycerol (12-methyl-tetradecanoyl, anteiso-C15) + Glycerol 3-phosphate => CMP + H+ + Phosphatidylglycerophosphate (12-methyl-tetradecanoyl, anteiso-C15)  (cytosol)
   Genes: SPAR52_RS14660

70. anteisopentadecanoyl-Phosphatidylglycerophosphate phosphohydrolase, EC 3.1.3.27
   H2O + Phosphatidylglycerophosphate (12-methyl-tetradecanoyl, anteiso-C15) => Phosphatidylglycerol (12-methyl-tetradecanoyl, anteiso-C15) + phosphate  (cytosol)
   Genes: SPAR52_RS13075

71. anteisoheptadecanoyl-glycerol-3-phosphate O-acyltransferase, EC 2.3.1.15
   fa12coa,Anteiso-C17:0 CoA Anteisoheptadecanoyl-CoA + Glycerol 3-phosphate => 1-anteisoheptadecanoyl-sn-glycerol 3-phosphate (14-methyl-hexadecanoyl, anteiso-C17) + CoA  (cytosol)
   Genes: SPAR52_RS04280 and SPAR52_RS07905

72. anteisoheptadecanoyl-1-acylglycerol-3-phosphate O-acyltransferase, EC 2.3.1.51
   1-anteisoheptadecanoyl-sn-glycerol 3-phosphate (14-methyl-hexadecanoyl, anteiso-C17) + fa12coa,Anteiso-C17:0 CoA Anteisoheptadecanoyl-CoA => CoA + 1,2-dianteisoheptadecanoyl-sn-glycerol 3-phosphate (14-methyl-hexadecanoyl, anteiso-C17)  (cytosol)
   Genes: SPAR52_RS11360

73. anteisoheptadecanoyl-phosphatidate cytidylyltransferase, EC 2.7.7.41
   CTP + H+ + 1,2-dianteisoheptadecanoyl-sn-glycerol 3-phosphate (14-methyl-hexadecanoyl, anteiso-C17) => CDP-1,2-dianteisoheptadecanoylglycerol (14-methyl-hexadecanoyl, anteiso-C17) + Diphosphate  (cytosol)
   Genes: SPAR52_RS05365

74. anteisoheptadecanoyl-CDPdiacylglycerolsn-glycerol-3-phosphate 3-phosphatidyltransferase, EC 2.7.8.5
   CDP-1,2-dianteisoheptadecanoylglycerol (14-methyl-hexadecanoyl, anteiso-C17) + Glycerol 3-phosphate => CMP + H+ + Phosphatidylglycerophosphate (14-methyl-hexadecanoyl, anteiso-C17)  (cytosol)
   Genes: SPAR52_RS14660

75. anteisoheptadecanoyl-Phosphatidylglycerophosphate phosphohydrolase, EC 3.1.3.27
   H2O + Phosphatidylglycerophosphate (14-methyl-hexadecanoyl, anteiso-C17) => Phosphatidylglycerol (14-methyl-hexadecanoyl, anteiso-C17) + phosphate  (cytosol)
   Genes: SPAR52_RS13075

76. anteisoheptadecanoyl-CDPdiacylglycerol-serine O-phosphatidyltransferase, EC 2.7.8.8
   CDP-1,2-dianteisoheptadecanoylglycerol (14-methyl-hexadecanoyl, anteiso-C17) + L-serine => CMP + H+ + Phosphatidylserine (14-methyl-hexadecanoyl, anteiso-C17)  (cytosol)

77. anteisoheptadecanoyl-phosphatidylserine decarboxylase, EC 4.1.1.65
   H+ + Phosphatidylserine (14-methyl-hexadecanoyl, anteiso-C17) => CO2 + Phosphatidylethanolamine (14-methyl-hexadecanoyl, anteiso-C17)  (cytosol)

78. anteisoheptadecanoyl-phosphatidic acid phosphatase, EC 3.1.3.4
   H2O + 1,2-dianteisoheptadecanoyl-sn-glycerol 3-phosphate (14-methyl-hexadecanoyl, anteiso-C17) => 1,2-Dianteisoheptadecanoyl-sn-glycerol + phosphate  (cytosol)

79. anteisoheptadecanoyl-UDP-glucosyltransferase (monoglucosyl)
   1,2-Dianteisoheptadecanoyl-sn-glycerol + UDPglucose <=> H+ + Monoglucosyl-1,2 dianteisoheptadecanoylglycerol + UDP  (cytosol)

80. anteisoheptadecanoyl-UDP-glucosyltransferase (diglucosyl)
   Monoglucosyl-1,2 dianteisoheptadecanoylglycerol + UDPglucose <=> Diglucosyl-1,2 dianteisoheptadecanoylglycerol + H+ + UDP  (cytosol)

81. anteisoheptadecanoyl-Diacylglycerol kinase, EC 2.7.1.107
   1,2-Dianteisoheptadecanoyl-sn-glycerol + ATP => ADP + H+ + 1,2-dianteisoheptadecanoyl-sn-glycerol 3-phosphate (14-methyl-hexadecanoyl, anteiso-C17)  (cytosol)
   Genes: SPAR52_RS08540

82. isotetradecanoyl-glycerol-3-phosphate O-acyltransferase, EC 2.3.1.15
   Glycerol 3-phosphate + H+ + fa1coa,Iso-C14:0 CoA Isotetradecanoyl-CoA => 1-isotetradecanoyl-sn-glycerol 3-phosphate (12-methyl-tridecanoyl, iso-C14) + CoA  (cytosol)
   Genes: SPAR52_RS07905 and SPAR52_RS04280

83. isotetradecanoyl-1-acylglycerol-3-phosphate O-acyltransferase, EC 2.3.1.51
   1-isotetradecanoyl-sn-glycerol 3-phosphate (12-methyl-tridecanoyl, iso-C14) + fa1coa,Iso-C14:0 CoA Isotetradecanoyl-CoA => CoA + H+ + 1,2-diisotetradecanoyl-sn-glycerol 3-phosphate (12-methyl-tridecanoyl, iso-C14)  (cytosol)
   Genes: SPAR52_RS11360

84. isotetradecanoyl-phosphatidate cytidylyltransferase, EC 2.7.7.41
   CTP + H+ + 1,2-diisotetradecanoyl-sn-glycerol 3-phosphate (12-methyl-tridecanoyl, iso-C14) => CDP-1,2-diisotetradecanoylglycerol (12-methyl-tridecanoyl, iso-C14) + Diphosphate  (cytosol)
   Genes: SPAR52_RS05365

85. isotetradecanoyl-CDPdiacylglycerolsn-glycerol-3-phosphate 3-phosphatidyltransferase, EC 2.7.8.5
   CDP-1,2-diisotetradecanoylglycerol (12-methyl-tridecanoyl, iso-C14) + Glycerol 3-phosphate => CMP + H+ + Phosphatidylglycerophosphate (12-methyltridecanoyl, iso-C14)  (cytosol)
   Genes: SPAR52_RS14660

86. isotetradecanoyl-Phosphatidylglycerophosphate phosphohydrolase, EC 3.1.3.27
   H2O + Phosphatidylglycerophosphate (12-methyltridecanoyl, iso-C14) => Phosphatidylglycerol (12-methyltridecanoyl, iso-C14) + phosphate  (cytosol)
   Genes: SPAR52_RS13075

87. isopentadecanoyl-glycerol-3-phosphate O-acyltransferase, EC 2.3.1.15
   Glycerol 3-phosphate + H+ + fa3coa,Iso-C15:0 CoA Isopentadecanoyl-CoA => 1-isopentadecanoyl-sn-glycerol 3-phosphate (13-methyl-tetradecanoyl, iso-C15) + CoA  (cytosol)
   Genes: SPAR52_RS04280 and SPAR52_RS07905

88. isopentadecanoyl-1-acylglycerol-3-phosphate O-acyltransferase, EC 2.3.1.51
   1-isopentadecanoyl-sn-glycerol 3-phosphate (13-methyl-tetradecanoyl, iso-C15) + fa3coa,Iso-C15:0 CoA Isopentadecanoyl-CoA => CoA + H+ + 1,2-diisopentadecanoyl-sn-glycerol 3-phosphate (13-methyl-tetradecanoyl, iso-C15)  (cytosol)
   Genes: SPAR52_RS11360

89. isopentadecanoyl-phosphatidate cytidylyltransferase, EC 2.7.7.41
   CTP + H+ + 1,2-diisopentadecanoyl-sn-glycerol 3-phosphate (13-methyl-tetradecanoyl, iso-C15) => CDP-1,2-diisopentadecanoylglycerol (13-methyl-tetradecanoyl, iso-C15) + Diphosphate  (cytosol)
   Genes: SPAR52_RS05365

90. isopentadecanoyl-CDPdiacylglycerolsn-glycerol-3-phosphate 3-phosphatidyltransferase, EC 2.7.8.5
   CDP-1,2-diisopentadecanoylglycerol (13-methyl-tetradecanoyl, iso-C15) + Glycerol 3-phosphate => CMP + H+ + Phosphatidylglycerophosphate (13-methyltetradecanoyl, iso-C15)  (cytosol)
   Genes: SPAR52_RS14660

91. isopentadecanoyl-Phosphatidylglycerophosphate phosphohydrolase, EC 3.1.3.27
   H2O + Phosphatidylglycerophosphate (13-methyltetradecanoyl, iso-C15) => Phosphatidylglycerol (13-methyltetradecanoyl, iso-C15) + phosphate  (cytosol)
   Genes: SPAR52_RS13075

92. isohexadecanoyl-glycerol-3-phosphate O-acyltransferase, EC 2.3.1.15
   Glycerol 3-phosphate + H+ + fa6coa,Iso-C16:0 CoA Isohexadecanoyl-CoA => 1-isohexadecanoyl-sn-glycerol 3-phosphate (14-methyl-pentadecanoyl, iso-C16) + CoA  (cytosol)
   Genes: SPAR52_RS07905 and SPAR52_RS04280

93. isohexadecanoyl-1-acylglycerol-3-phosphate O-acyltransferase, EC 2.3.1.51
   1-isohexadecanoyl-sn-glycerol 3-phosphate (14-methyl-pentadecanoyl, iso-C16) + fa6coa,Iso-C16:0 CoA Isohexadecanoyl-CoA => CoA + H+ + 1,2-diisohexadecanoyl-sn-glycerol 3-phosphate (14-methyl-pentadecanoyl, iso-C16)  (cytosol)
   Genes: SPAR52_RS11360

94. isohexadecanoyl-phosphatidate cytidylyltransferase, EC 2.7.7.41
   CTP + H+ + 1,2-diisohexadecanoyl-sn-glycerol 3-phosphate (14-methyl-pentadecanoyl, iso-C16) => CDP-1,2-diisohexadecanoylglycerol (14-methyl-pentadecanoyl, iso-C16) + Diphosphate  (cytosol)
   Genes: SPAR52_RS05365

95. isohexadecanoyl-CDPdiacylglycerolsn-glycerol-3-phosphate 3-phosphatidyltransferase, EC 2.7.8.5
   CDP-1,2-diisohexadecanoylglycerol (14-methyl-pentadecanoyl, iso-C16) + Glycerol 3-phosphate => CMP + H+ + Phosphatidylglycerophosphate (14-methylpentadecanoyl, iso-C16)  (cytosol)
   Genes: SPAR52_RS14660

96. isohexadecanoyl-Phosphatidylglycerophosphate phosphohydrolase, EC 3.1.3.27
   H2O + Phosphatidylglycerophosphate (14-methylpentadecanoyl, iso-C16) => Phosphatidylglycerol (14-methylpentadecanoyl, iso-C16) + phosphate  (cytosol)
   Genes: SPAR52_RS13075

97. isoheptadecanoyl-glycerol-3-phosphate O-acyltransferase, EC 2.3.1.15
   Glycerol 3-phosphate + fa11coa, Iso-C17:0 CoA Isoheptadecanoyl-CoA => 1-isoheptadecanoyl-sn-glycerol 3-phosphate (15-methyl-hexadecanoyl, iso-C17) + CoA  (cytosol)
   Genes: SPAR52_RS04280 and SPAR52_RS07905

98. isoheptadecanoyl-1-acylglycerol-3-phosphate O-acyltransferase, EC 2.3.1.51
   1-isoheptadecanoyl-sn-glycerol 3-phosphate (15-methyl-hexadecanoyl, iso-C17) + fa11coa, Iso-C17:0 CoA Isoheptadecanoyl-CoA => CoA + 1,2-diisoheptadecanoyl-sn-glycerol 3-phosphate (15-methyl-hexadecanoyl, iso-C17)  (cytosol)
   Genes: SPAR52_RS11360

99. isoheptadecanoyl-phosphatidate cytidylyltransferase, EC 2.7.7.41
   CTP + H+ + 1,2-diisoheptadecanoyl-sn-glycerol 3-phosphate (15-methyl-hexadecanoyl, iso-C17) => CDP-1,2-diisoheptadecanoylglycerol (15-methyl-hexadecanoyl, iso-C17) + Diphosphate  (cytosol)
   Genes: SPAR52_RS05365

100. isoheptadecanoyl-CDPdiacylglycerolsn-glycerol-3-phosphate 3-phosphatidyltransferase, EC 2.7.8.5
   CDP-1,2-diisoheptadecanoylglycerol (15-methyl-hexadecanoyl, iso-C17) + Glycerol 3-phosphate => CMP + H+ + Phosphatidylglycerophosphate (15-methyl-hexadecanoyl, iso-C17)  (cytosol)
   Genes: SPAR52_RS14660

101. isoheptadecanoyl-Phosphatidylglycerophosphate phosphohydrolase, EC 3.1.3.27
   H2O + Phosphatidylglycerophosphate (15-methyl-hexadecanoyl, iso-C17) => Phosphatidylglycerol (15-methyl-hexadecanoyl, iso-C17) + phosphate  (cytosol)
   Genes: SPAR52_RS13075

102. isoheptadecanoyl-CDPdiacylglycerol-serine O-phosphatidyltransferase, EC 2.7.8.8
   CDP-1,2-diisoheptadecanoylglycerol (15-methyl-hexadecanoyl, iso-C17) + L-serine => CMP + H+ + Phosphatidylserine (15-methyl-hexadecanoyl, iso-C17)  (cytosol)

103. isoheptadecanoyl-phosphatidylserine decarboxylase, EC 4.1.1.65
   H+ + Phosphatidylserine (15-methyl-hexadecanoyl, iso-C17) => CO2 + Phosphatidylethanolamine (15-methyl-hexadecanoyl, iso-C17)  (cytosol)

104. isoheptadecanoyl-phosphatidic acid phosphatase, EC 3.1.3.4
   H2O + 1,2-diisoheptadecanoyl-sn-glycerol 3-phosphate (15-methyl-hexadecanoyl, iso-C17) => 1,2-Diisoheptadecanoyl-sn-glycerol + phosphate  (cytosol)

105. isoheptadecanoyl-Diacylglycerol kinase, EC 2.7.1.107
   1,2-Diisoheptadecanoyl-sn-glycerol + ATP => ADP + H+ + 1,2-diisoheptadecanoyl-sn-glycerol 3-phosphate (15-methyl-hexadecanoyl, iso-C17)  (cytosol)
   Genes: SPAR52_RS08540

106. glycerol-3-phosphate cytidylyltransferase, EC 2.7.7.39
   CTP + Glycerol 3-phosphate + H+ => CDPglycerol + Diphosphate  (cytosol)

107. Glycerol-3-Phosphate Dehydrogenase (NAD), EC 1.1.1.94
   Glycerol 3-phosphate + NAD+ <=> Dihydroxyacetone phosphate + H+ + NADH  (cytosol)
   Genes: SPAR52_RS14025

108. Alkaline Phosphatase, EC 3.1.3.1
   Dihydroxyacetone phosphate + H2O => glycerone + phosphate  (cytosol)
   Genes: SPAR52_RS0103650

109. glycerol-3-phosphate dehydrogenase (NADP), EC 1.1.1.94
   Glycerol 3-phosphate + NADP+ => Dihydroxyacetone phosphate + H+ + NADPH  (cytosol)
   Genes: SPAR52_RS14025

110. glycerol 3 phosphate oxidase, EC 1.1.3.21
   Glycerol 3-phosphate + O2 => Dihydroxyacetone phosphate + Hydrogen peroxide  (cytosol)
   Genes: SPAR52_RS14475

111. apolipoprotein N acyl transferase, EC 2.3.1.-
   Acetyl-CoA + H2O + 2,3,4,5-Tetrahydrodipicolinate <=> N Acetyl L 2 amino 6 oxopimelate + CoA  (cytosol)
   Genes: 760793.3.60.peg

112. diacylglycerol kinase (n-C12:0), EC 2.7.1.107
   1,2-Diacyl-sn-glycerol (didodecanoyl, n-C12:0) + ATP => ADP + H+ + 1,2-didodecanoyl-sn-glycerol 3-phosphate  (cytosol)
   Genes: SPAR52_RS08540

113. diacylglycerol kinase (n-C14:0), EC 2.7.1.107
   1,2-Diacyl-sn-glycerol (ditetradecanoyl, n-C14:0) + ATP => ADP + H+ + 1,2-ditetradecanoyl-sn-glycerol 3-phosphate  (cytosol)
   Genes: SPAR52_RS08540

114. diacylglycerol kinase (n-C14:1), EC 2.7.1.107
   1,2-Diacyl-sn-glycerol (ditetradec-7-enoyl, n-C14:1) + ATP => ADP + H+ + 1,2-ditetradec-7-enoyl-sn-glycerol 3-phosphate  (cytosol)
   Genes: SPAR52_RS08540

115. diacylglycerol kinase (n-C16:0), EC 2.7.1.107
   1,2-Diacyl-sn-glycerol (dihexadecanoyl, n-C16:0) + ATP => ADP + H+ + 1,2-dihexadecanoyl-sn-glycerol 3-phosphate  (cytosol)
   Genes: SPAR52_RS08540

116. diacylglycerol kinase (n-C16:1), EC 2.7.1.107
   1,2-Diacyl-sn-glycerol (dihexadec-9-enoyl, n-C16:1) + ATP => ADP + H+ + 1,2-dihexadec-9-enoyl-sn-glycerol 3-phosphate  (cytosol)
   Genes: SPAR52_RS08540

117. diacylglycerol kinase (n-C18:1), EC 2.7.1.107
   1,2-Diacyl-sn-glycerol (dioctadec-11-enoyl, n-C18:1) + ATP => ADP + H+ + 1,2-dioctadec-11-enoyl-sn-glycerol 3-phosphate  (cytosol)
   Genes: SPAR52_RS08540

118. Glycerophosphodiester Phosphodiesterase (Glycerophosphocholine), EC 3.1.4.2, 3.1.4.46
   sn-Glycero-3-phosphocholine + H2O => Choline + Glycerol 3-phosphate + H+  (cytosol)
   Genes: SPAR52_RS13130 or SPAR52_RS08660

119. Glycerophosphodiester phosphodiesterase (Glycerophosphoethanolamine), EC 3.1.4.46
   sn-Glycero-3-phosphoethanolamine + H2O => Ethanolamine + Glycerol 3-phosphate + H+  (cytosol)
   Genes: SPAR52_RS13130 or SPAR52_RS08660

120. Glycerophosphodiester phosphodiesterase (Glycerophosphoglycerol), EC 3.1.4.46
   Glycerophosphoglycerol + H2O => Glycerol 3-phosphate + Glycerol + H+  (cytosol)
   Genes: SPAR52_RS13130 or SPAR52_RS08660

121. anteisopentadecanoyl-Diacylglycerol kinase, EC 2.7.1.107
   1,2-Dianteisopentadecanoyl-sn-glycerol + ATP => ADP + H+ + 1,2-dianteisopentadecanoyl-sn-glycerol 3-phosphate (12-methyl-tetradecanoyl, anteiso-C15)  (cytosol)
   Genes: SPAR52_RS08540

122. isohexadecanoyl-Diacylglycerol kinase, EC 2.7.1.107
   1,2-Diisohexadecanoyl-sn-glycerol + ATP => ADP + H+ + 1,2-diisohexadecanoyl-sn-glycerol 3-phosphate (14-methyl-pentadecanoyl, iso-C16)  (cytosol)
   Genes: SPAR52_RS08540

123. isopentadecanoyl-Diacylglycerol kinase, EC 2.7.1.107
   1,2-Diisopentadecanoyl-sn-glycerol + ATP => ADP + H+ + 1,2-diisopentadecanoyl-sn-glycerol 3-phosphate (13-methyl-tetradecanoyl, iso-C15)  (cytosol)
   Genes: SPAR52_RS08540

124. isotetradecanoyl-Diacylglycerol kinase, EC 2.7.1.107
   1,2-Diisotetradecanoyl-sn-glycerol + ATP => ADP + H+ + 1,2-diisotetradecanoyl-sn-glycerol 3-phosphate (12-methyl-tridecanoyl, iso-C14)  (cytosol)
   Genes: SPAR52_RS08540

Subsystem: Glycerophospholipid metabolism